A KEGG organism pathway
Organism: Wolbachia endosymbiont of Culex quinquefasciatus Pel (Prokaryotes > Bacteria > Alphaproteobacteria > Wolbachia)
The steps and any description are KEGG's general ones. This genome's genes are matched to them by orthology.

Reactions
  N-Acetyl-alpha-D-glucosamine 1-phosphate => UDP-N-acetyl-alpha-D-glucosamine. UTP + N-Acetyl-alpha-D-glucosamine 1-phosphate <=> Diphosphate + UDP-N-acetyl-alpha-D-glucosamine (R00416, EC 2.7.7.23). Catalysed by bifunctional UDP-N-acetylglucosamine pyrophosphorylase / glucosamine-1-phosphate N-acetyltransferase: glmU (WP1136).

Other genes on the map
  WP1131: phosphoglucomutase/phosphomannomutase family protein [K01840; EC 5.4.2.8]

Name of this pathway: O-Antigen nucleotide sugar biosynthesis - Wolbachia endosymbiont of Culex quinquefasciatus Pel
KEGG pathway wpi00541
Class: Metabolism > Glycan biosynthesis and metabolism
